Metabolic pathways - Thermosipho sp. 1070 (part 2 of 4)
KEGG pathway ther01100
Organism: Thermosipho sp. 1070 (Prokaryotes > Bacteria > Thermotogota > Thermosipho)
Derived from the reference map by orthology, which does not show that the pathway is active here.

De novo purine biosynthesis, PRPP + glutamine => IMP (module M00048, partly present):
11. 1-(5'-Phosphoribosyl)-5-formamido-4-imidazolecarboxamide <=> IMP. IMP + H2O <=> 1-(5'-Phosphoribosyl)-5-formamido-4-imidazolecarboxamide (R01127, EC 3.5.4.10). Catalysed by phosphoribosylaminoimidazolecarboxamide formyltransferase / IMP cyclohydrolase: Y592_03345.

Lysine biosynthesis, acetyl-DAP pathway, aspartate => lysine (module M00525, partly present):
1. L-Aspartate <=> 4-Phospho-L-aspartate. ATP + L-Aspartate <=> ADP + 4-Phospho-L-aspartate (R00480, EC 2.7.2.4). Catalysed by aspartate kinase: Y592_00955.
2. 4-Phospho-L-aspartate <=> L-Aspartate 4-semialdehyde. L-Aspartate 4-semialdehyde + Orthophosphate + NADP+ <=> 4-Phospho-L-aspartate + NADPH + H+ (R02291, EC 1.2.1.11). Catalysed by aspartate-semialdehyde dehydrogenase: Y592_00930.
3. L-Aspartate 4-semialdehyde <=> (2S,4S)-4-Hydroxy-2,3,4,5-tetrahydrodipicolinate. L-Aspartate 4-semialdehyde + Pyruvate <=> (2S,4S)-4-Hydroxy-2,3,4,5-tetrahydrodipicolinate + H2O (R10147, EC 4.3.3.7). Catalysed by 4-hydroxy-tetrahydrodipicolinate synthase: Y592_00940.
4. (2S,4S)-4-Hydroxy-2,3,4,5-tetrahydrodipicolinate <=> 2,3,4,5-Tetrahydrodipicolinate. 2,3,4,5-Tetrahydrodipicolinate + NAD+ + H2O <=> (2S,4S)-4-Hydroxy-2,3,4,5-tetrahydrodipicolinate + NADH + H+ (R04198, EC 1.17.1.8). Catalysed by 4-hydroxy-tetrahydrodipicolinate reductase: Y592_00945. Alternatively: 2,3,4,5-Tetrahydrodipicolinate + NADP+ + H2O <=> (2S,4S)-4-Hydroxy-2,3,4,5-tetrahydrodipicolinate + NADPH + H+ (R04199, EC 1.17.1.8). Catalysed by 4-hydroxy-tetrahydrodipicolinate reductase: Y592_00945.
5. 2,3,4,5-Tetrahydrodipicolinate <=> N-Acetyl-L-2-amino-6-oxopimelate. 2,3,4,5-Tetrahydrodipicolinate + Acetyl-CoA + H2O <=> N-Acetyl-L-2-amino-6-oxopimelate + CoA (R04364, EC 2.3.1.89). Catalysed by tetrahydrodipicolinate N-acetyltransferase: Y592_00950.
6. N-Acetyl-L-2-amino-6-oxopimelate <=> N6-Acetyl-LL-2,6-diaminoheptanedioate. Reaction R04467. No gene is listed for this step.
7. N6-Acetyl-LL-2,6-diaminoheptanedioate <=> LL-2,6-Diaminoheptanedioate. N6-Acetyl-LL-2,6-diaminoheptanedioate + H2O <=> Acetate + LL-2,6-Diaminoheptanedioate (R02733, EC 3.5.1.47). Catalysed by N-acetyldiaminopimelate deacetylase: Y592_06030.
8. LL-2,6-Diaminoheptanedioate <=> meso-2,6-Diaminoheptanedioate (R02735, EC 5.1.1.7). Catalysed by diaminopimelate epimerase: Y592_00935.
9. meso-2,6-Diaminoheptanedioate <=> L-Lysine. meso-2,6-Diaminoheptanedioate <=> L-Lysine + CO2 (R00451, EC 4.1.1.20). Catalysed by diaminopimelate decarboxylase: Y592_06025.

Lysine biosynthesis, succinyl-DAP pathway, aspartate => lysine (module M00016, partly present):
1. L-Aspartate <=> 4-Phospho-L-aspartate. Reaction R00480 (Y592_00955), as in step 1 of module M00525.
2. 4-Phospho-L-aspartate <=> L-Aspartate 4-semialdehyde. Reaction R02291 (Y592_00930), as in step 2 of module M00525.
3. L-Aspartate 4-semialdehyde <=> (2S,4S)-4-Hydroxy-2,3,4,5-tetrahydrodipicolinate. Reaction R10147 (Y592_00940), as in step 3 of module M00525.
4. (2S,4S)-4-Hydroxy-2,3,4,5-tetrahydrodipicolinate <=> 2,3,4,5-Tetrahydrodipicolinate. Reaction R04198 (Y592_00945), as in step 4 of module M00525. Alternatively: Reaction R04199 (Y592_00945), as in step 4 of module M00525.
5. 2,3,4,5-Tetrahydrodipicolinate <=> N-Succinyl-2-L-amino-6-oxoheptanedioate. Reaction R04365. No gene is listed for this step.
6. N-Succinyl-2-L-amino-6-oxoheptanedioate <=> N-Succinyl-LL-2,6-diaminoheptanedioate. N-Succinyl-LL-2,6-diaminoheptanedioate + 2-Oxoglutarate <=> N-Succinyl-2-L-amino-6-oxoheptanedioate + L-Glutamate (R04475, EC 2.6.1.17). Catalysed by acetylornithine/N-succinyldiaminopimelate aminotransferase: Y592_00960.
7. N-Succinyl-LL-2,6-diaminoheptanedioate <=> LL-2,6-Diaminoheptanedioate. N-Succinyl-LL-2,6-diaminoheptanedioate + H2O <=> Succinate + LL-2,6-Diaminoheptanedioate (R02734, EC 3.5.1.18). Catalysed by succinyl-diaminopimelate desuccinylase: Y592_01015, Y592_09220.
8. LL-2,6-Diaminoheptanedioate <=> meso-2,6-Diaminoheptanedioate. Reaction R02735 (Y592_00935), as in step 8 of module M00525.
9. meso-2,6-Diaminoheptanedioate <=> L-Lysine. Reaction R00451 (Y592_06025), as in step 9 of module M00525.

Cobalamin biosynthesis, cobyrinate a,c-diamide => cobalamin (module M00122, partly present):
1. Cob(II)yrinate a,c diamide <=> Adenosyl cobyrinate a,c diamide. 2 ATP + 2 Cob(II)yrinate a,c diamide + [Reduced NADPH---hemoprotein reductase] <=> 2 Triphosphate + 2 Adenosyl cobyrinate a,c diamide + [Oxidized NADPH---hemoprotein reductase] (R12184, EC 2.5.1.17). Catalysed by cob(I)alamin adenosyltransferase: Y592_00320; cob(I)alamin adenosyltransferase: Y592_05160.
2. Adenosyl cobyrinate a,c diamide <=> Adenosyl cobyrinate hexaamide. Adenosyl cobyrinate a,c diamide + 4 L-Glutamine + 4 ATP + 4 H2O <=> Adenosyl cobyrinate hexaamide + 4 L-Glutamate + 4 Orthophosphate + 4 ADP (R05225, EC 6.3.5.10). Catalysed by adenosylcobyric acid synthase: Y592_05145.
3. Adenosyl cobyrinate hexaamide <=> Adenosyl cobinamide. ATP + Adenosyl cobyrinate hexaamide + (R)-1-Aminopropan-2-ol <=> ADP + Orthophosphate + Adenosyl cobinamide (R07302, EC 6.3.1.10). Catalysed by adenosylcobinamide-phosphate synthase: Y592_05150.
4. Adenosyl cobinamide <=> Adenosyl cobinamide phosphate. Adenosyl cobinamide + ATP <=> Adenosyl cobinamide phosphate + ADP (R05221, EC 2.7.1.156). Catalysed by adenosylcobinamide kinase / adenosylcobinamide-phosphate guanylyltransferase: Y592_05130. Alternatively: Adenosyl cobinamide + GTP <=> Adenosyl cobinamide phosphate + GDP (R06558, EC 2.7.1.156). Catalysed by adenosylcobinamide kinase / adenosylcobinamide-phosphate guanylyltransferase: Y592_05130.
Alternative to steps 3-4: Adenosyl cobyrinate hexaamide <=> Adenosyl cobinamide phosphate. Adenosyl cobyrinate hexaamide + D-1-Aminopropan-2-ol O-phosphate + ATP <=> Adenosyl cobinamide phosphate + ADP + Orthophosphate (R06529, EC 6.3.1.10). Catalysed by adenosylcobinamide-phosphate synthase: Y592_05150.
5. Adenosyl cobinamide phosphate <=> Adenosine-GDP-cobinamide. Adenosyl cobinamide phosphate + GTP <=> Adenosine-GDP-cobinamide + Diphosphate (R05222, EC 2.7.7.62). Catalysed by adenosylcobinamide kinase / adenosylcobinamide-phosphate guanylyltransferase: Y592_05130.
6. New starting compound: Dimethylbenzimidazole <=> N1-(5-Phospho-alpha-D-ribosyl)-5,6-dimethylbenzimidazole. Nicotinate D-ribonucleotide + Dimethylbenzimidazole <=> Nicotinate + N1-(5-Phospho-alpha-D-ribosyl)-5,6-dimethylbenzimidazole + H+ (R04148, EC 2.4.2.21). Catalysed by nicotinate-nucleotide--dimethylbenzimidazole phosphoribosyltransferase: Y592_04890.
7. N1-(5-Phospho-alpha-D-ribosyl)-5,6-dimethylbenzimidazole <=> alpha-Ribazole. Reaction R04594. No gene is listed for this step.
8. Adenosine-GDP-cobinamide + alpha-Ribazole <=> Cobamide coenzyme. Cobamide coenzyme + GMP <=> Adenosine-GDP-cobinamide + alpha-Ribazole (R05223, EC 2.7.8.26). Catalysed by adenosylcobinamide-GDP ribazoletransferase: Y592_05140.

Riboflavin biosynthesis, plants and bacteria, GTP => riboflavin/FMN/FAD (module M00125, partly present):
1. GTP <=> 2,5-Diamino-6-(5-phospho-D-ribosylamino)pyrimidin-4(3H)-one. GTP + 4 H2O <=> Formate + 2,5-Diamino-6-(5-phospho-D-ribosylamino)pyrimidin-4(3H)-one + 2 Orthophosphate (R00425, EC 3.5.4.25). Catalysed by 3,4-dihydroxy 2-butanone 4-phosphate synthase / GTP cyclohydrolase II: Y592_01365.
2. 2,5-Diamino-6-(5-phospho-D-ribosylamino)pyrimidin-4(3H)-one <=> 5-Amino-6-(5'-phosphoribosylamino)uracil. 2,5-Diamino-6-(5-phospho-D-ribosylamino)pyrimidin-4(3H)-one + H2O <=> 5-Amino-6-(5'-phosphoribosylamino)uracil + Ammonia (R03459, EC 3.5.4.26). Catalysed by diaminohydroxyphosphoribosylaminopyrimidine deaminase / 5-amino-6-(5-phosphoribosylamino)uracil reductase: Y592_01375.
3. 5-Amino-6-(5'-phosphoribosylamino)uracil <=> 5-Amino-6-(5'-phospho-D-ribitylamino)uracil. 5-Amino-6-(5'-phospho-D-ribitylamino)uracil + NADP+ <=> 5-Amino-6-(5'-phosphoribosylamino)uracil + NADPH + H+ (R03458, EC 1.1.1.193). Catalysed by diaminohydroxyphosphoribosylaminopyrimidine deaminase / 5-amino-6-(5-phosphoribosylamino)uracil reductase: Y592_01375.
4. 5-Amino-6-(5'-phospho-D-ribitylamino)uracil <=> 5-Amino-6-(1-D-ribitylamino)uracil. Reaction R07280. No gene is listed for this step.
5. New starting compound: D-Ribulose 5-phosphate <=> L-3,4-Dihydroxybutan-2-one 4-phosphate. D-Ribulose 5-phosphate <=> L-3,4-Dihydroxybutan-2-one 4-phosphate + Formate (R07281, EC 4.1.99.12). Catalysed by 3,4-dihydroxy 2-butanone 4-phosphate synthase / GTP cyclohydrolase II: Y592_01365.
6. 5-Amino-6-(1-D-ribitylamino)uracil + L-3,4-Dihydroxybutan-2-one 4-phosphate <=> 6,7-Dimethyl-8-(D-ribityl)lumazine. 5-Amino-6-(1-D-ribitylamino)uracil + L-3,4-Dihydroxybutan-2-one 4-phosphate <=> 6,7-Dimethyl-8-(D-ribityl)lumazine + 2 H2O + Orthophosphate (R04457, EC 2.5.1.78). Catalysed by 6,7-dimethyl-8-ribityllumazine synthase: ribH (Y592_01360).
7. 6,7-Dimethyl-8-(D-ribityl)lumazine <=> Riboflavin. 2 6,7-Dimethyl-8-(D-ribityl)lumazine <=> Riboflavin + 5-Amino-6-(1-D-ribitylamino)uracil (R00066, EC 2.5.1.9). Catalysed by riboflavin synthase: Y592_01370.
8. Riboflavin <=> FMN. ATP + Riboflavin <=> ADP + FMN (R00549, EC 2.7.1.26). Catalysed by riboflavin kinase / FMN adenylyltransferase: Y592_02970.
9. FMN <=> FAD. ATP + FMN <=> Diphosphate + FAD (R00161, EC 2.7.7.2). Catalysed by riboflavin kinase / FMN adenylyltransferase: Y592_02970.

Deoxyribonucleotide biosynthesis, ADP/GDP/CDP/UDP => dATP/dGTP/dCTP/dUTP (module M00053, partly present):
1. ADP <=> dADP. dADP + Thioredoxin disulfide + H2O <=> Thioredoxin + ADP (R02017, EC 1.17.4.1). Catalysed by ribonucleoside-diphosphate reductase alpha chain: Y592_03630.
2. dADP <=> dATP. ATP + dADP <=> ADP + dATP (R01137, EC 2.7.4.6). Catalysed by nucleoside-diphosphate kinase: Y592_03315.
3. New starting compound: GDP <=> dGDP. dGDP + Thioredoxin disulfide + H2O <=> GDP + Thioredoxin (R02019, EC 1.17.4.1). Catalysed by ribonucleoside-diphosphate reductase alpha chain: Y592_03630.
4. dGDP <=> dGTP. ATP + dGDP <=> ADP + dGTP (R01857, EC 2.7.4.6). Catalysed by nucleoside-diphosphate kinase: Y592_03315.
5. New starting compound: CDP <=> dCDP. dCDP + Thioredoxin disulfide + H2O <=> Thioredoxin + CDP (R02024, EC 1.17.4.1). Catalysed by ribonucleoside-diphosphate reductase alpha chain: Y592_03630.
6. dCDP <=> dCTP. ATP + dCDP <=> ADP + dCTP (R02326, EC 2.7.4.6). Catalysed by nucleoside-diphosphate kinase: Y592_03315.
7. New starting compound: UDP <=> dUDP. dUDP + Thioredoxin disulfide + H2O <=> Thioredoxin + UDP (R02018, EC 1.17.4.1). Catalysed by ribonucleoside-diphosphate reductase alpha chain: Y592_03630.
8. dUDP <=> dUTP. ATP + dUDP <=> ADP + dUTP (R02331, EC 2.7.4.6). Catalysed by nucleoside-diphosphate kinase: Y592_03315.

C5 isoprenoid biosynthesis, non-mevalonate pathway (module M00096, partly present):
1. D-Glyceraldehyde 3-phosphate + Pyruvate <=> 1-Deoxy-D-xylulose 5-phosphate. Pyruvate + D-Glyceraldehyde 3-phosphate <=> 1-Deoxy-D-xylulose 5-phosphate + CO2 (R05636, EC 2.2.1.7). Catalysed by 1-deoxy-D-xylulose-5-phosphate synthase: Y592_02390.
2. 1-Deoxy-D-xylulose 5-phosphate <=> 2-C-Methyl-D-erythritol 4-phosphate. 2-C-Methyl-D-erythritol 4-phosphate + NADP+ <=> 1-Deoxy-D-xylulose 5-phosphate + NADPH + H+ (R05688, EC 1.1.1.267). Catalysed by 1-deoxy-D-xylulose-5-phosphate reductoisomerase: Y592_01320.
3. 2-C-Methyl-D-erythritol 4-phosphate <=> 4-(Cytidine 5'-diphospho)-2-C-methyl-D-erythritol. Reaction R05633. No gene is listed for this step.
4. 4-(Cytidine 5'-diphospho)-2-C-methyl-D-erythritol <=> 2-Phospho-4-(cytidine 5'-diphospho)-2-C-methyl-D-erythritol. 4-(Cytidine 5'-diphospho)-2-C-methyl-D-erythritol + ATP <=> 2-Phospho-4-(cytidine 5'-diphospho)-2-C-methyl-D-erythritol + ADP (R05634, EC 2.7.1.148). Catalysed by 4-diphosphocytidyl-2-C-methyl-D-erythritol kinase: Y592_02710.
5. 2-Phospho-4-(cytidine 5'-diphospho)-2-C-methyl-D-erythritol <=> 2-C-Methyl-D-erythritol 2,4-cyclodiphosphate. 2-Phospho-4-(cytidine 5'-diphospho)-2-C-methyl-D-erythritol <=> 2-C-Methyl-D-erythritol 2,4-cyclodiphosphate + CMP (R05637, EC 4.6.1.12). Catalysed by 2-C-methyl-D-erythritol 2,4-cyclodiphosphate synthase: Y592_02325.
6. 2-C-Methyl-D-erythritol 2,4-cyclodiphosphate <=> 1-Hydroxy-2-methyl-2-butenyl 4-diphosphate. 2-C-Methyl-D-erythritol 2,4-cyclodiphosphate + 2 Reduced ferredoxin <=> 1-Hydroxy-2-methyl-2-butenyl 4-diphosphate + H2O + 2 Oxidized ferredoxin (R08689, EC 1.17.7.1). Catalysed by (E)-4-hydroxy-3-methylbut-2-enyl-diphosphate synthase: Y592_02445. Alternatively: 1-Hydroxy-2-methyl-2-butenyl 4-diphosphate + H2O + Oxidized flavodoxin <=> 2-C-Methyl-D-erythritol 2,4-cyclodiphosphate + Reduced flavodoxin (R10859, EC 1.17.7.3). Catalysed by (E)-4-hydroxy-3-methylbut-2-enyl-diphosphate synthase: Y592_02445.
7. 1-Hydroxy-2-methyl-2-butenyl 4-diphosphate <=> Isopentenyl diphosphate. Reaction R05884. No gene is listed for this step.
8. Isopentenyl diphosphate <=> Dimethylallyl diphosphate. Reaction R01123. No gene is listed for this step.

Pimeloyl-ACP biosynthesis, BioC-BioH pathway, malonyl-ACP => pimeloyl-ACP (module M00572, partly present):
1. Malonyl-[acyl-carrier protein] <=> Malonyl-[acp] methyl ester. Reaction R09543. No gene is listed for this step.
2. Malonyl-[acp] methyl ester <=> 3-Ketoglutaryl-[acp] methyl ester. Malonyl-[acp] methyl ester + Malonyl-[acyl-carrier protein] <=> 3-Ketoglutaryl-[acp] methyl ester + CO2 + Acyl-carrier protein (R10115, EC 2.3.1.179). Catalysed by 3-oxoacyl-[acyl-carrier-protein] synthase II: Y592_08450.
3. 3-Ketoglutaryl-[acp] methyl ester <=> 3-Hydroxyglutaryl-[acp] methyl ester. 3-Ketoglutaryl-[acp] methyl ester + NADPH + H+ <=> 3-Hydroxyglutaryl-[acp] methyl ester + NADP+ (R10116, EC 1.1.1.100). Catalysed by 3-oxoacyl-[acyl-carrier protein] reductase: Y592_00735.
4. 3-Hydroxyglutaryl-[acp] methyl ester <=> Enoylglutaryl-[acp] methyl ester. 3-Hydroxyglutaryl-[acp] methyl ester <=> Enoylglutaryl-[acp] methyl ester + H2O (R10117, EC 4.2.1.59). Catalysed by 3-hydroxyacyl-[acyl-carrier-protein] dehydratase: Y592_08445.
5. Enoylglutaryl-[acp] methyl ester <=> Glutaryl-[acp] methyl ester. Reaction R10118. No gene is listed for this step.
6. Glutaryl-[acp] methyl ester <=> 3-Ketopimeloyl-[acp] methyl ester. Glutaryl-[acp] methyl ester + Malonyl-[acyl-carrier protein] <=> 3-Ketopimeloyl-[acp] methyl ester + CO2 + Acyl-carrier protein (R10119, EC 2.3.1.179). Catalysed by 3-oxoacyl-[acyl-carrier-protein] synthase II: Y592_08450.
7. 3-Ketopimeloyl-[acp] methyl ester <=> 3-Hydroxypimeloyl-[acp] methyl ester. 3-Ketopimeloyl-[acp] methyl ester + NADPH + H+ <=> 3-Hydroxypimeloyl-[acp] methyl ester + NADP+ (R10120, EC 1.1.1.100). Catalysed by 3-oxoacyl-[acyl-carrier protein] reductase: Y592_00735.
8. 3-Hydroxypimeloyl-[acp] methyl ester <=> Enoylpimeloyl-[acp] methyl ester. 3-Hydroxypimeloyl-[acp] methyl ester <=> Enoylpimeloyl-[acp] methyl ester + H2O (R10121, EC 4.2.1.59). Catalysed by 3-hydroxyacyl-[acyl-carrier-protein] dehydratase: Y592_08445.
9. Enoylpimeloyl-[acp] methyl ester <=> Pimeloyl-[acyl-carrier protein] methyl ester. Reaction R10122. No gene is listed for this step.
10. Pimeloyl-[acyl-carrier protein] methyl ester <=> Pimeloyl-[acyl-carrier protein]. Reaction R09725. No gene is listed for this step.

Thiamine biosynthesis, prokaryotes, AIR (+ DXP/tyrosine) => TMP/TPP (module M00127, partly present):
1. Sulfur-carrier protein <=> Adenylyl-[sulfur-carrier protein]. Reaction R07459. No gene is listed for this step.
2. Adenylyl-[sulfur-carrier protein] <=> Thiocarboxy-[sulfur-carrier protein]. [Enzyme]-S-sulfanylcysteine + Adenylyl-[sulfur-carrier protein] + Reduced acceptor <=> AMP + Thiocarboxy-[sulfur-carrier protein] + [Enzyme]-cysteine + Acceptor (R07461, EC 2.8.1.4). Catalysed by tRNA uracil 4-sulfurtransferase: Y592_01850.
3. New starting compound: L-Tyrosine <=> Iminoglycine. L-Tyrosine + S-Adenosyl-L-methionine + Reduced acceptor <=> Iminoglycine + 4-Cresol + 5'-Deoxyadenosine + L-Methionine + Acceptor (R10246, EC 4.1.99.19). Catalysed by 2-iminoacetate synthase: Y592_08805.
4. 1-Deoxy-D-xylulose 5-phosphate + Iminoglycine + Thiocarboxy-[sulfur-carrier protein] <=> 2-[(2R,5Z)-2-Carboxy-4-methylthiazol-5(2H)-ylidene]ethyl phosphate. Reaction R10247. No gene is listed for this step.
5. 2-[(2R,5Z)-2-Carboxy-4-methylthiazol-5(2H)-ylidene]ethyl phosphate <=> 2-(2-Carboxy-4-methylthiazol-5-yl)ethyl phosphate. Reaction R09977. No gene is listed for this step.
6. New starting compound: Aminoimidazole ribotide <=> 4-Amino-2-methyl-5-(phosphooxymethyl)pyrimidine. Aminoimidazole ribotide + S-Adenosyl-L-methionine <=> 4-Amino-2-methyl-5-(phosphooxymethyl)pyrimidine + 5'-Deoxyadenosine + L-Methionine + Formate + CO (R03472, EC 4.1.99.17). Catalysed by phosphomethylpyrimidine synthase: Y592_08770.
7. 4-Amino-2-methyl-5-(phosphooxymethyl)pyrimidine <=> 4-Amino-5-hydroxymethyl-2-methylpyrimidine diphosphate. ATP + 4-Amino-2-methyl-5-(phosphooxymethyl)pyrimidine <=> ADP + 4-Amino-5-hydroxymethyl-2-methylpyrimidine diphosphate (R04509, EC 2.7.4.7). Catalysed by hydroxymethylpyrimidine kinase / phosphomethylpyrimidine kinase / thiamine-phosphate diphosphorylase: Y592_08780.
8. 4-Amino-5-hydroxymethyl-2-methylpyrimidine diphosphate + 2-(2-Carboxy-4-methylthiazol-5-yl)ethyl phosphate <=> Thiamin monophosphate. 4-Amino-5-hydroxymethyl-2-methylpyrimidine diphosphate + 2-(2-Carboxy-4-methylthiazol-5-yl)ethyl phosphate <=> Thiamin monophosphate + Diphosphate + CO2 (R10712, EC 2.5.1.3). Catalysed by hydroxymethylpyrimidine kinase / phosphomethylpyrimidine kinase / thiamine-phosphate diphosphorylase: Y592_08780.
9. Thiamin monophosphate <=> Thiamin diphosphate. Reaction R00617. No gene is listed for this step.

De novo pyrimidine biosynthesis, glutamine (+ PRPP) => UMP (module M00051, partly present):
1. L-Glutamine <=> Carbamoyl phosphate. Reaction R00575. No gene is listed for this step.
2. Carbamoyl phosphate <=> N-Carbamoyl-L-aspartate. Carbamoyl phosphate + L-Aspartate <=> Orthophosphate + N-Carbamoyl-L-aspartate (R01397, EC 2.1.3.2). Catalysed by aspartate carbamoyltransferase: pyrB (Y592_06850).
3. N-Carbamoyl-L-aspartate <=> (S)-Dihydroorotate. (S)-Dihydroorotate + H2O <=> N-Carbamoyl-L-aspartate (R01993, EC 3.5.2.3). Catalysed by dihydroorotase: Y592_02455.
4. (S)-Dihydroorotate <=> Orotate. (S)-Dihydroorotate + NAD+ <=> Orotate + H+ + NADH (R01869, EC 1.3.1.14). Catalysed by dihydroorotate dehydrogenase electron transfer subunit: Y592_02460; dihydroorotate dehydrogenase (NAD+) catalytic subunit: Y592_01775, Y592_02465.
5. Orotate + 5-Phospho-alpha-D-ribose 1-diphosphate <=> Orotidine 5'-phosphate. Orotidine 5'-phosphate + Diphosphate <=> Orotate + 5-Phospho-alpha-D-ribose 1-diphosphate (R01870, EC 2.4.2.10). Catalysed by orotate phosphoribosyltransferase: Y592_02475.
6. Orotidine 5'-phosphate <=> UMP. Orotidine 5'-phosphate <=> UMP + CO2 (R00965, EC 4.1.1.23). Catalysed by orotidine-5'-phosphate decarboxylase: Y592_02470.

Pyrimidine deoxyribonucleotide biosynthesis, UDP => dTTP (module M00938, partly present):
1. UDP <=> dUDP. Reaction R02018 (Y592_03630), as in step 7 of module M00053.
2. dUDP <=> dUTP. Reaction R02331 (Y592_03315), as in step 8 of module M00053.
3. dUTP <=> dUMP. Reaction R02100. No gene is listed for this step.
4. dUMP <=> dTMP. 5,10-Methylenetetrahydrofolate + dUMP + NADPH + H+ <=> Tetrahydrofolate + dTMP + NADP+ (R06613, EC 2.1.1.148). Catalysed by thymidylate synthase (FAD): Y592_01090.
5. dTMP <=> dTDP. ATP + dTMP <=> ADP + dTDP (R02094, EC 2.7.4.9). Catalysed by dTMP kinase: Y592_05500.
6. dTDP <=> dTTP. ATP + dTDP <=> ADP + dTTP (R02093, EC 2.7.4.6). Catalysed by nucleoside-diphosphate kinase: Y592_03315.

Pantothenate biosynthesis, valine/L-aspartate => pantothenate (module M00119, partly present):
1. L-Valine <=> 3-Methyl-2-oxobutanoic acid. L-Valine + 2-Oxoglutarate <=> 3-Methyl-2-oxobutanoic acid + L-Glutamate (R01214, EC 2.6.1.42). Catalysed by branched-chain amino acid aminotransferase: Y592_04000.
2. 3-Methyl-2-oxobutanoic acid <=> 2-Dehydropantoate. 5,10-Methylenetetrahydrofolate + 3-Methyl-2-oxobutanoic acid + H2O <=> Tetrahydrofolate + 2-Dehydropantoate (R01226, EC 2.1.2.11). Catalysed by 3-methyl-2-oxobutanoate hydroxymethyltransferase: Y592_07390.
3. 2-Dehydropantoate <=> (R)-Pantoate. Reaction R02472. No gene is listed for this step.
4. New starting compound: L-Aspartate <=> beta-Alanine. L-Aspartate <=> beta-Alanine + CO2 (R00489, EC 4.1.1.11). Catalysed by aspartate 1-decarboxylase: Y592_02550.
5. (R)-Pantoate + beta-Alanine <=> Pantothenate. ATP + (R)-Pantoate + beta-Alanine <=> AMP + Diphosphate + Pantothenate (R02473, EC 6.3.2.1). Catalysed by pantoate--beta-alanine ligase: Y592_08860.

Adenine ribonucleotide degradation, AMP => Urate (module M00958, partly present):
1. AMP <=> IMP. Reaction R00181. No gene is listed for this step.
2. IMP <=> Inosine. IMP + H2O <=> Inosine + Orthophosphate (R01126, EC 3.1.3.5). Catalysed by 5'/3'-nucleotidase: Y592_04430; 5'-nucleotidase / UDP-sugar diphosphatase: Y592_01815.
3. From the substrate of step 1: AMP <=> Adenosine. AMP + H2O <=> Adenosine + Orthophosphate (R00183, EC 3.1.3.5). Catalysed by 5'/3'-nucleotidase: Y592_04430; 5'-nucleotidase / UDP-sugar diphosphatase: Y592_01815.
4. Adenosine <=> Inosine. Adenosine + H2O <=> Inosine + Ammonia (R01560, EC 3.5.4.4). Catalysed by purine-nucleoside/S-methyl-5'-thioadenosine phosphorylase / adenosine deaminase: Y592_09015.
5. Inosine <=> Hypoxanthine. Inosine + Orthophosphate <=> Hypoxanthine + alpha-D-Ribose 1-phosphate (R01863, EC 2.4.2.1). Catalysed by purine-nucleoside phosphorylase: Y592_04510, Y592_08240; purine-nucleoside/S-methyl-5'-thioadenosine phosphorylase / adenosine deaminase: Y592_09015.
6. Hypoxanthine <=> Xanthine. Reaction R01768 or R01769. No gene is listed for this step.
7. Xanthine <=> Urate. Reaction R02103 or R02107. No gene is listed for this step.

C10-C20 isoprenoid biosynthesis, bacteria (module M00364, partly present):
1. Dimethylallyl diphosphate + Isopentenyl diphosphate <=> Geranyl diphosphate. Dimethylallyl diphosphate + Isopentenyl diphosphate <=> Diphosphate + Geranyl diphosphate (R01658, EC 2.5.1.1). Catalysed by geranylgeranyl diphosphate synthase, type I: Y592_07645.
2. Geranyl diphosphate + Isopentenyl diphosphate <=> trans,trans-Farnesyl diphosphate. Geranyl diphosphate + Isopentenyl diphosphate <=> Diphosphate + trans,trans-Farnesyl diphosphate (R02003, EC 2.5.1.10). Catalysed by geranylgeranyl diphosphate synthase, type I: Y592_07645.
3. trans,trans-Farnesyl diphosphate + Isopentenyl diphosphate <=> Geranylgeranyl diphosphate. trans,trans-Farnesyl diphosphate + Isopentenyl diphosphate <=> Diphosphate + Geranylgeranyl diphosphate (R02061, EC 2.5.1.29). Catalysed by geranylgeranyl diphosphate synthase, type I: Y592_07645.

Thiamine salvage pathway, HMP/HET => TMP (module M00899, partly present):
1. 5-(2-Hydroxyethyl)-4-methylthiazole <=> 4-Methyl-5-(2-phosphooxyethyl)thiazole. Reaction R04448. No gene is listed for this step.
2. New starting compound: 4-Amino-5-hydroxymethyl-2-methylpyrimidine <=> 4-Amino-2-methyl-5-(phosphooxymethyl)pyrimidine. ATP + 4-Amino-5-hydroxymethyl-2-methylpyrimidine <=> ADP + 4-Amino-2-methyl-5-(phosphooxymethyl)pyrimidine (R03471, EC 2.7.1.49). Catalysed by hydroxymethylpyrimidine kinase / phosphomethylpyrimidine kinase / thiamine-phosphate diphosphorylase: Y592_08780.
3. 4-Amino-2-methyl-5-(phosphooxymethyl)pyrimidine <=> 4-Amino-5-hydroxymethyl-2-methylpyrimidine diphosphate. Reaction R04509 (Y592_08780), as in step 7 of module M00127.
4. 4-Amino-5-hydroxymethyl-2-methylpyrimidine diphosphate + 4-Methyl-5-(2-phosphooxyethyl)thiazole <=> Thiamin monophosphate. 4-Amino-5-hydroxymethyl-2-methylpyrimidine diphosphate + 4-Methyl-5-(2-phosphooxyethyl)thiazole <=> Diphosphate + Thiamin monophosphate (R03223, EC 2.5.1.3). Catalysed by hydroxymethylpyrimidine kinase / phosphomethylpyrimidine kinase / thiamine-phosphate diphosphorylase: Y592_08780.

UDP-ManNAc3NAcA biosynthesis, UDP-GlcNAc => UDP-ManNAc3NAcA (module M01035, partly present):
1. UDP-N-acetyl-alpha-D-glucosamine <=> UDP-N-acetyl-2-amino-2-deoxy-D-glucuronate. UDP-N-acetyl-alpha-D-glucosamine + 2 NAD+ + H2O <=> UDP-N-acetyl-2-amino-2-deoxy-D-glucuronate + 2 NADH + 2 H+ (R00421, EC 1.1.1.136). Catalysed by UDP-N-acetyl-D-glucosamine dehydrogenase: Y592_07560.
2. UDP-N-acetyl-2-amino-2-deoxy-D-glucuronate <=> UDP-2-acetamido-2-deoxy-alpha-D-ribo-hex-3-uluronate. UDP-N-acetyl-2-amino-2-deoxy-D-glucuronate + NAD+ <=> UDP-2-acetamido-2-deoxy-alpha-D-ribo-hex-3-uluronate + NADH + H+ (R10140, EC 1.1.1.335). Catalysed by UDP-N-acetyl-2-amino-2-deoxyglucuronate dehydrogenase: Y592_06070.
3. UDP-2-acetamido-2-deoxy-alpha-D-ribo-hex-3-uluronate <=> UDP-2-acetamido-3-amino-2,3-dideoxy-alpha-D-glucuronate. Reaction R10141. No gene is listed for this step.
4. UDP-2-acetamido-3-amino-2,3-dideoxy-alpha-D-glucuronate <=> UDP-2,3-diacetamido-2,3-dideoxy-alpha-D-glucuronate. Reaction R10100. No gene is listed for this step.
5. UDP-2,3-diacetamido-2,3-dideoxy-alpha-D-glucuronate <=> UDP-2,3-diacetamido-2,3-dideoxy-alpha-D-mannuronate (R09600, EC 5.1.3.23). Catalysed by UDP-GlcNAc3NAcA epimerase: Y592_05005.

Methionine degradation (module M00035, partly present):
1. L-Methionine <=> S-Adenosyl-L-methionine. Orthophosphate + Diphosphate + S-Adenosyl-L-methionine <=> ATP + L-Methionine + H2O (R00177, EC 2.5.1.6). Catalysed by S-adenosylmethionine synthetase: Y592_00225.
2. S-Adenosyl-L-methionine <=> S-Adenosyl-L-homocysteine. Reaction R04858. No gene is listed for this step.
3. S-Adenosyl-L-homocysteine <=> L-Homocysteine. S-Adenosyl-L-homocysteine + H2O <=> Adenosine + L-Homocysteine (R00192, EC 3.13.2.1). Catalysed by adenosylhomocysteinase: Y592_00270.
4. L-Serine + L-Homocysteine <=> L-Cystathionine. Reaction R01290. No gene is listed for this step.

Polyamine biosynthesis, arginine => agmatine => putrescine => spermidine (module M00133, partly present):
1. L-Arginine <=> Agmatine. Reaction R00566. No gene is listed for this step.
2. Agmatine <=> Putrescine. Reaction R01157. No gene is listed for this step.
3. New starting compound: S-Adenosyl-L-methionine <=> S-Adenosylmethioninamine. S-Adenosyl-L-methionine + H+ <=> S-Adenosylmethioninamine + CO2 (R00178, EC 4.1.1.50). Catalysed by S-adenosylmethionine decarboxylase: Y592_06405.
4. S-Adenosylmethioninamine + Putrescine <=> Spermidine. S-Adenosylmethioninamine + Putrescine <=> 5'-Methylthioadenosine + Spermidine (R01920, EC 2.5.1.16). Catalysed by spermidine synthase: Y592_06400.

Propanoyl-CoA metabolism, propanoyl-CoA => succinyl-CoA (module M00741, partly present):
1. Propanoyl-CoA <=> (S)-Methylmalonyl-CoA. Reaction R01859. No gene is listed for this step.
2. (S)-Methylmalonyl-CoA <=> (R)-Methylmalonyl-CoA. (R)-Methylmalonyl-CoA <=> (S)-Methylmalonyl-CoA (R02765, EC 5.1.99.1). Catalysed by methylmalonyl-CoA/ethylmalonyl-CoA epimerase: Y592_06470.
3. (R)-Methylmalonyl-CoA <=> Succinyl-CoA (R00833, EC 5.4.99.2). Catalysed by methylmalonyl-CoA mutase, N-terminal domain: Y592_00850; methylmalonyl-CoA mutase, C-terminal domain: Y592_06450.

Galactose degradation, Leloir pathway, galactose => alpha-D-glucose-1P (module M00632, partly present):
1. D-Galactose <=> alpha-D-Galactose. Reaction R10619. No gene is listed for this step.
2. alpha-D-Galactose <=> alpha-D-Galactose 1-phosphate. Reaction R01092. No gene is listed for this step.
3. alpha-D-Galactose 1-phosphate + UDP-glucose <=> UDP-alpha-D-galactose + D-Glucose 1-phosphate. UDP-glucose + alpha-D-Galactose 1-phosphate <=> D-Glucose 1-phosphate + UDP-alpha-D-galactose (R00955, EC 2.7.7.12). Catalysed by UDPglucose--hexose-1-phosphate uridylyltransferase: Y592_01570.
4. UDP-alpha-D-galactose <=> UDP-glucose. UDP-glucose <=> UDP-alpha-D-galactose (R00291, EC 5.1.3.2). Catalysed by UDP-glucose 4-epimerase: Y592_01935, Y592_02910.

Glycogen degradation, glycogen => glucose-6P (module M00855, partly present):
1. Starch <=> D-Glucose 1-phosphate. Starch + Orthophosphate <=> Amylose + D-Glucose 1-phosphate (R02111, EC 2.4.1.1). Catalysed by glycogen phosphorylase: Y592_00420; pullulanase: Y592_03070.
2. D-Glucose 1-phosphate <=> D-Glucose 6-phosphate (R08639, EC 5.4.2.2). Catalysed by phosphoglucomutase: Y592_04710.

Guanine ribonucleotide degradation, GMP => Urate (module M00959, partly present):
1. GMP <=> Guanosine. GMP + H2O <=> Guanosine + Orthophosphate (R01227, EC 3.1.3.5). Catalysed by 5'/3'-nucleotidase: Y592_04430; 5'-nucleotidase / UDP-sugar diphosphatase: Y592_01815.
2. Guanosine <=> Guanine. Guanosine + Orthophosphate <=> Guanine + alpha-D-Ribose 1-phosphate (R02147, EC 2.4.2.1). Catalysed by purine-nucleoside phosphorylase: Y592_04510, Y592_08240; purine-nucleoside/S-methyl-5'-thioadenosine phosphorylase / adenosine deaminase: Y592_09015.
3. Guanine <=> Xanthine. Reaction R01676. No gene is listed for this step.
4. Xanthine <=> Urate. Reaction R02103 or R02107. No gene is listed for this step.

Further reactions:
3-Oxohexanoyl-CoA <=> Butanoyl-CoA + Acetyl-CoA. Acetyl-CoA + Butanoyl-CoA <=> CoA + 3-Oxohexanoyl-CoA (R01177, EC 2.3.1.9). Catalysed by acetyl-CoA C-acetyltransferase: Y592_06575.
Acetoacetyl-CoA <=> Acetyl-CoA. 2 Acetyl-CoA <=> CoA + Acetoacetyl-CoA (R00238, EC 2.3.1.9). Catalysed by acetyl-CoA C-acetyltransferase: Y592_06575.
Malonyl-CoA + Acyl-carrier protein <=> Malonyl-[acyl-carrier protein]. Malonyl-CoA + Acyl-carrier protein <=> CoA + Malonyl-[acyl-carrier protein] (R01626, EC 2.3.1.39). Catalysed by [acyl-carrier-protein] S-malonyltransferase: Y592_08430.
Pyruvate <=> Phosphoenolpyruvate. ATP + Pyruvate + Orthophosphate <=> AMP + Phosphoenolpyruvate + Diphosphate (R00206, EC 2.7.9.1). Catalysed by pyruvate, orthophosphate dikinase: Y592_01950.
Succinate <=> Succinyl-CoA. ATP + Succinate + CoA <=> ADP + Orthophosphate + Succinyl-CoA (R00405, EC 6.2.1.5). Catalysed by succinyl-CoA synthetase alpha subunit: Y592_00915; succinyl-CoA synthetase beta subunit: Y592_00910.
Succinyl-CoA <=> 2-Oxoglutarate. 2 Reduced ferredoxin + Succinyl-CoA + CO2 + 2 H+ <=> 2 Oxidized ferredoxin + 2-Oxoglutarate + CoA (R01197, EC 1.2.7.11, 1.2.7.3). Catalysed by 2-oxoglutarate/2-oxoacid ferredoxin oxidoreductase subunit alpha: Y592_01025, Y592_01695; 2-oxoglutarate/2-oxoacid ferredoxin oxidoreductase subunit beta: Y592_00280, Y592_01690; 2-oxoglutarate ferredoxin oxidoreductase subunit delta: Y592_01030, Y592_01700; 2-oxoglutarate ferredoxin oxidoreductase subunit gamma: Y592_00285, Y592_01685.
(R)-3-Hydroxybutanoyl-CoA <=> Crotonoyl-CoA. (R)-3-Hydroxybutanoyl-CoA <=> Crotonoyl-CoA + H2O (R03027, EC 4.2.1.55). Catalysed by 3-hydroxybutyryl-CoA dehydratase: Y592_02105.
(2S)-Ethylmalonyl-CoA <=> (2R)-Ethylmalonyl-CoA (R09979, EC 5.1.99.1). Catalysed by methylmalonyl-CoA/ethylmalonyl-CoA epimerase: Y592_06470.
2-Oxoglutarate <=> L-Glutamate. L-Glutamate + NADP+ + H2O <=> 2-Oxoglutarate + Ammonia + NADPH + H+ (R00248, EC 1.4.1.13, 1.4.1.3). Catalysed by glutamate dehydrogenase (NAD(P)+): Y592_02665; glutamate synthase (NADPH) small chain: Y592_06590, Y592_06990.
D-Erythrose 4-phosphate + Glycerone phosphate <=> Sedoheptulose 1,7-bisphosphate. Sedoheptulose 1,7-bisphosphate <=> Glycerone phosphate + D-Erythrose 4-phosphate (R01829, EC 4.1.2.13). Catalysed by fructose-bisphosphate aldolase, class II: Y592_07205.
5'-Methylthioadenosine <=> 5-Methylthio-D-ribose. 5'-Methylthioadenosine + H2O <=> Adenine + 5-Methylthio-D-ribose (R01401, EC 3.2.2.9). Catalysed by adenosylhomocysteine nucleosidase: Y592_03195.
5'-Methylthioadenosine <=> S-Methyl-5-thio-D-ribose 1-phosphate. 5'-Methylthioadenosine + Orthophosphate <=> Adenine + S-Methyl-5-thio-D-ribose 1-phosphate (R01402, EC 2.4.2.28). Catalysed by purine-nucleoside/S-methyl-5'-thioadenosine phosphorylase / adenosine deaminase: Y592_09015.
S-Methyl-5-thio-D-ribose 1-phosphate <=> S-Methyl-5-thio-D-ribulose 1-phosphate (R04420, EC 5.3.1.23). Catalysed by methylthioribose-1-phosphate isomerase: mtnA (Y592_02400).
(S)-3-Methyl-2-oxopentanoic acid <=> L-Isoleucine. L-Isoleucine + 2-Oxoglutarate <=> (S)-3-Methyl-2-oxopentanoic acid + L-Glutamate (R02199, EC 2.6.1.42). Catalysed by branched-chain amino acid aminotransferase: Y592_04000.
CTP + D-Ribitol 5-phosphate <=> CDP-ribitol. CTP + D-Ribitol 5-phosphate <=> Diphosphate + CDP-ribitol (R02921, EC 2.7.7.40). Catalysed by D-ribitol-5-phosphate cytidylyltransferase: Y592_01170.
L-2-Aminoadipate <=> 2-Oxoadipate. L-2-Aminoadipate + 2-Oxoglutarate <=> 2-Oxoadipate + L-Glutamate (R01939, EC 2.6.1.39). Catalysed by 2-aminoadipate transaminase: Y592_01725.
3-(Imidazol-4-yl)-2-oxopropyl phosphate <=> L-Histidinol phosphate. L-Histidinol phosphate + 2-Oxoglutarate <=> 3-(Imidazol-4-yl)-2-oxopropyl phosphate + L-Glutamate (R03243, EC 2.6.1.9). Catalysed by histidinol-phosphate aminotransferase: Y592_05155.
L-Histidinol phosphate <=> L-Histidinol. L-Histidinol phosphate + H2O <=> L-Histidinol + Orthophosphate (R03013, EC 3.1.3.15). Catalysed by histidinol-phosphatase (PHP family): Y592_04575.
Hydroxypyruvate <=> D-Glycerate. D-Glycerate + NAD+ <=> Hydroxypyruvate + NADH + H+ (R01388, EC 1.1.1.26, 1.1.1.81). Catalysed by glyoxylate reductase: Y592_05290; hydroxypyruvate reductase: Y592_01735.
D-Glycerate <=> 2-Phospho-D-glycerate. D-Glycerate + ATP <=> 2-Phospho-D-glycerate + ADP (R08572, EC 2.7.1.165). Catalysed by glycerate 2-kinase: Y592_01600.
alpha-D-Glucose 6-phosphate <=> beta-D-Glucose 6-phosphate (R02739, EC 5.3.1.9). Catalysed by glucose-6-phosphate isomerase: Y592_00775.
